Pathway: Glutathione metabolism - Wolbachia endosymbiont of Listronotus oregonensis
KEGG pathway welo00480
Organism: Wolbachia endosymbiont of Listronotus oregonensis (Prokaryotes > Bacteria > Alphaproteobacteria > Wolbachia)
The steps and any description are KEGG's general ones. This genome's genes are matched to them by orthology.
Class: Metabolism > Metabolism of other amino acids

Reactions
gamma-L-Glutamyl-L-cysteine => Glutathione. ATP + gamma-L-Glutamyl-L-cysteine + Glycine <=> ADP + Orthophosphate + Glutathione (R00497, EC 6.3.2.3). Catalysed by glutathione synthase: gshB (NMD99_06835).
Cys-Gly => Glycine + L-Cysteine. Cys-Gly + H2O <=> L-Cysteine + Glycine (R00899, EC 3.4.11.1). Catalysed by leucyl aminopeptidase: NMD99_03825.
RX + Glutathione => R-S-Glutathione. RX + Glutathione <=> Halide + R-S-Glutathione (R03522, EC 2.5.1.18). Catalysed by glutathione S-transferase: NMD99_04975.
R-S-Cysteinylglycine => S-Substituted L-cysteine + Glycine. R-S-Cysteinylglycine + H2O <=> S-Substituted L-cysteine + Glycine (R04951, EC 3.4.11.1). Catalysed by leucyl aminopeptidase: NMD99_03825.
NADP+ => NADPH. Isocitrate + NADP+ <=> 2-Oxoglutarate + CO2 + NADPH + H+ (R00267, EC 1.1.1.42). Catalysed by isocitrate dehydrogenase: icd (NMD99_02920).
